AGORA2 Terrisporobacter nov ERR2221319: Nucleotide salvage pathway
Organism: Terrisporobacter nov ERR2221319
4 reactions and 5 genes.

reaction | equation | compartment | EC | gene rule | PMID
ADPT: Adenine Phosphoribosyltransferase | Adenine + 5-Phospho-alpha-D-ribose 1-diphosphate -> AMP + Diphosphate | cytosol | 2.4.2.7, 2.4.2.8 | ERR2221319.contigs.RAST.CDS.3063 | -
GUAPRT: Guanine Phosphoribosyltransferase | Guanine + 5-Phospho-alpha-D-ribose 1-diphosphate -> GMP + Diphosphate | cytosol | 2.4.2.22, 2.4.2.7, 2.4.2.8 | ERR2221319.contigs.RAST.CDS.1515 or ERR2221319.contigs.RAST.CDS.2504 | -
HXPRT: Hypoxanthine Phosphoribosyltransferase (Hypoxanthine) | Hypoxanthine + 5-Phospho-alpha-D-ribose 1-diphosphate -> IMP + Diphosphate | cytosol | 2.4.2.8 | ERR2221319.contigs.RAST.CDS.2504 or ERR2221319.contigs.RAST.CDS.1515 | -
UPPRT: uracil phosphoribosyltransferase | 5-Phospho-alpha-D-ribose 1-diphosphate + uracil -> Diphosphate + UMP | cytosol | 2.4.2.9 | (ERR2221319.contigs.RAST.CDS.2181 or ERR2221319.contigs.RAST.CDS.1349) and ERR2221319.contigs.RAST.CDS.2181 | -